Intracellular demand in an organism or community that the file does not name
Subsystem of modelFixedFinal (cristalzucsd/RhodopseudomonasPalustris), a genome-scale metabolic model of an organism or community that the file does not name. It holds 11 reactions.
The model file names no subsystems; reactions are grouped by the subsystem or pathway that their identifiers have in BiGG, VMH, KEGG or MetaCyc, so a group may be only a fragment of its pathway.

Boundary reactions, unknownCompartment4, leaves the system: Formate; Hydrogen; Dialurate; Carbon monoxide; 5'-deoxyribose; S-Adenosyl-4-methylthio-2-oxobutanoate; Photon energy loss (heat/fluorescence); Succinate; 2-Oxoglutarate; Acetate; D-Lactate.